Path2Models BMID000000142452: beta-Alanine metabolism
Organism: Paenibacillus mucilaginosus K02
9 reactions and 8 genes.
The model assigns no subsystems; reactions are grouped by the KEGG pathway of their KEGG reaction, so a group may be only a fragment of its pathway. Arrows are two-way because the pipeline did not curate directions.

1. 5,6-Dihydrouracil amidohydrolase (MNXR1580_i), EC 3.5.2.2
   H2O + 5,6-dihydrouracil <-> H(+) + N-carbamoyl-beta-alaninate  (intracellular)
   Genes: B2K_13840

2. S-adenosylmethioninamine:spermidine 3-aminopropyltransferase (MNXR4895_i), EC 2.5.1.16, 2.5.1.22
   H(+) + 5'-S-methyl-5'-thioadenosine + spermine(4+) <-> spermidine(3+) + S-adenosylmethioninaminium  (intracellular)
   Genes: B2K_36270

3. (R)-Pantoate:beta-alanine ligase (AMP-forming) (MNXR4088_i), EC 6.3.2.1
   H(+) + diphosphate(3-) + AMP + (R)-pantothenate <-> beta-alanine zwitterion + ATP + (R)-pantoate  (intracellular)
   Genes: B2K_15535

4. beta-alanine:2-oxoglutarate aminotransferase (MNXR32735_i), EC 2.6.1.19, 2.6.1.55
   3-oxopropanoate + L-glutamate <-> beta-alanine zwitterion + 2-oxoglutarate  (intracellular)
   Genes: B2K_11175 or B2K_35275

5. L-aspartate 1-carboxy-lyase (beta-alanine-forming) (MNXR855_i), EC 4.1.1.11, 4.1.1.15
   H(+) + L-aspartate(1-) <-> CO(2) + beta-alanine zwitterion  (intracellular)
   Genes: B2K_15540

6. L-Alanine:3-oxopropanoate aminotransferase (MNXR738_i), EC 2.6.1.18
   3-oxopropanoate + L-alanine zwitterion <-> beta-alanine zwitterion + pyruvate  (intracellular)
   Genes: B2K_11175 or B2K_35275

7. 3-Oxopropanoate:NAD+ oxidoreductase (decarboxylating, CoA-acetylating) (MNXR3607_i), EC 1.2.1.-, 1.2.1.18, 1.2.1.27
   CoA + 3-oxopropanoate + NAD(+) <-> NADH(2-) + CO(2) + acetyl-CoA(4-)  (intracellular)
   Genes: B2K_29185

8. 3-Oxopropanoate:NADP+ oxidoreductase (decarboxylating, CoA-acetylating) (MNXR5704_i), EC 1.2.1.-, 1.2.1.18
   CO(2) + acetyl-CoA(4-) + NADPH <-> CoA + 3-oxopropanoate + NADP(+)  (intracellular)
   Genes: B2K_29185

9. primary-amine oxidase (MNXR17_i), EC 1.4.3.21, 1.4.3.22, 1.4.3.6
   H2O + propane-1,3-diamine + dioxygen <-> NH4(+) + hydrogen peroxide + 3-ammoniopropanal  (intracellular)
   Genes: B2K_33315